Pentose and glucuronate interconversions - Staphylococcus aureus subsp. aureus SA957 (CA-MRSA)
KEGG pathway sauu00040
Organism: Staphylococcus aureus subsp. aureus SA957 (CA-MRSA) (Prokaryotes > Bacteria > Bacilli > Staphylococcus)
Genes are placed on KEGG's reference pathway by orthology. The organism may not use every step.
Class: Metabolism > Carbohydrate metabolism

## Reactions
* Xylitol <=> D-Xylulose. Xylitol + NAD+ <=> D-Xylulose + NADH + H+ (R01896, EC 1.1.1.14). Catalysed by L-iditol 2-dehydrogenase: SA957_0221, SA957_0223.
* D-Glucose 1-phosphate => UDP-glucose. UTP + D-Glucose 1-phosphate <=> Diphosphate + UDP-glucose (R00289, EC 2.7.7.9). Catalysed by UTP--glucose-1-phosphate uridylyltransferase: gtaB (SA957_2332).
* D-Ribulose 5-phosphate <=> D-Xylulose 5-phosphate (R01529, EC 5.1.3.1). Catalysed by ribulose-phosphate 3-epimerase: SA957_1110.
* D-Ribitol 5-phosphate <=> D-Ribulose 5-phosphate. D-Ribitol 5-phosphate + NADP+ <=> D-Ribulose 5-phosphate + NADPH + H+ (R01525, EC 1.1.1.405). Catalysed by ribitol-5-phosphate 2-dehydrogenase (NADP+): SA957_0225, SA957_0229.
* D-Ribulose <=> D-Ribulose 5-phosphate. ATP + D-Ribulose <=> ADP + D-Ribulose 5-phosphate (R01526, EC 2.7.1.16). Catalysed by L-ribulokinase: SA957_0507.
* L-Ribulose <=> L-Ribulose 5-phosphate. ATP + L-Ribulose <=> ADP + L-Ribulose 5-phosphate (R02439, EC 2.7.1.16). Catalysed by L-ribulokinase: SA957_0507.
* D-Ribitol 5-phosphate <=> CDP-ribitol. CTP + D-Ribitol 5-phosphate <=> Diphosphate + CDP-ribitol (R02921, EC 2.7.7.40). Catalysed by D-ribitol-5-phosphate cytidylyltransferase: ispD1 (SA957_0224), ispD2 (SA957_0228).
